Transport, mitochondrial membrane (non-carrier mediated) in an organism or community that the file does not name
Subsystem of newOryzae (nachonase/corOryzae), a genome-scale metabolic model of an organism or community that the file does not name. It holds 9 reactions.

1. acetaldehyde mitochondrial membrane diffusion
   acetaldehyde [cytosol] ⇌ acetaldehyde [mitochondria]
   Note: additional rxns from iNR1329 model

2. acetate mitochondrial membrane diffusion
   acetate [cytosol] ⇌ acetate [mitochondria]
   Note: additional rxns from iNR1329 model

3. acetoacetate mitochondrial membrane diffusion
   acetoacetate [cytosol] ⇌ acetoacetate [mitochondria]
   Note: additional rxns from iNR1329 model

4. CO2 mitochondrial membrane diffusion
   co2 [cytosol] ⇌ co2 [mitochondria]
   Note: additional rxns from iNR1329 model

5. ethanol mitochondrial membrane diffusion
   ethanol [cytosol] ⇌ ethanol [mitochondria]
   Note: additional rxns from iNR1329 model

6. H2O mitochondrial membrane diffusion
   h2o [mitochondria] ⇌ h2o [cytosol]
   Note: additional rxns from iNR1329 model

7. H2S mitochondrial membrane diffusion
   h2s [cytosol] ⇌ h2s [mitochondria]
   Note: additional rxns from iNR1329 model

8. NH3 mitochondrial membrane diffusion
   nh3 [cytosol] ⇌ nh3 [mitochondria]
   Note: additional rxns from iNR1329 model

9. O2 mitochondrial membrane diffusion
   o2 [cytosol] ⇌ o2 [mitochondria]
   Note: additional rxns from iNR1329 model